Lactobacillus acetotolerans strain UBA5231 (Tjmoutinho/Lactobacillus): Chloroalkane and chloroalkene degradation
Organism: Lactobacillus acetotolerans
3 reactions and 2 genes.
The model file names no subsystems; reactions are grouped by the subsystem or pathway that their identifiers have in BiGG, VMH, KEGG or MetaCyc, so a group may be only a fragment of its pathway.

1. trans-3-Chloro-2-propene-1-ol:NAD+ oxidoreductase, EC 1.1.1.1
   NAD + trans-3-Chloro-2-propene-1-ol <=> NADH + H+ + 3-Chloroallyl aldehyde  (cytosol)
   Genes: 1600_._21_._peg_._275

2. cis-3-Chloro-2-propene-1-ol:NAD+ oxidoreductase, EC 1.1.1.1
   NAD + cis-3-Chloro-2-propene-1-ol <=> NADH + H+ + cis-3-Chloroallyl aldehyde  (cytosol)
   Genes: 1600_._21_._peg_._275

3. dichloromethane chloride-lyase (adding H2O; chloride-hydrolysing; formaldehyde-forming), EC 4.5.1.3
   H2O + Dichloromethane <=> Formaldehyde + 2 H+ + 2 Cl-  (cytosol)
   Genes: 1600_._21_._peg_._66

Genes: 1600_._21_._peg_._275, 1600_._21_._peg_._66